Selenocompound metabolism in Robinsoniella peoriensis
Subsystem of 180332.6 (emmamglass/ProbioticsAndWomensHealth), a genome-scale metabolic model of Robinsoniella peoriensis. It holds 7 reactions and 24 genes.
The model file names no subsystems; reactions are grouped by the subsystem or pathway that their identifiers have in BiGG, VMH, KEGG or MetaCyc, so a group may be only a fragment of its pathway.
Identifiers like cbut:ATN24_08830 are KEGG genes, often of other species, which seem to stand in for this genome's matching genes.

1. ATP:selenate adenylyltransferase (rxn23129_c), EC 2.7.7.4
   Selenate + ATP ⇌ Adenylylselenate + PPi  (cytosol)
   Genes: cbut:ATN24_08830 or ksc:CD178_02331 or cbe:Cbei_4186 or apai:APAC_2597 or pcay:FRD00_13355 or cfus:CYFUS_006199 or cpat:CLPA_c35200 or mee:DA075_27050 or bgz:XH91_06245 or sno:Snov_3279 or xau:Xaut_1400

2. Hydrogen selenide:NADP+ oxidoreductase (rxn32752_c), EC 1.8.1.-, 1.8.1.9
   3 NADPH + 4 H+ + Selenite ⇌ Selenide + 3 H2O + 3 NADP  (cytosol)
   Genes: msal:DSM43276_02439 or csh:Closa_0612 or arf:AR1Y2_0984 or bprs:CK3_07190 or elm:ELI_0643

3. methaneselenol:NADP+ oxidoreductase (rxn16213_c), EC 1.8.1.9
   Methylselenic acid + 2 NADPH + 3 H+ ⇌ Methaneselenol + 2 H2O + 2 NADP  (cytosol)
   Genes: msal:DSM43276_02439 or csh:Closa_0612 or arf:AR1Y2_0984 or bprs:CK3_07190 or elm:ELI_0643

4. Selenomethionine methanethiol-lyase (deaminating) (rxn03263_c), EC 4.4.1.1, 4.4.1.11
   Selenomethionine + H2O ⇌ Methaneselenol + NH3 + 2-Oxobutyrate  (cytosol)
   Genes: blz:BLGT_09155 or kge:TQ33_0690

5. Se-methyl-L-selenocysteine methaneselenol-lyase (deaminating; pyruvate-forming) (rxn16207_c), EC 4.4.1.16
   Se-Methylselenocysteine + H2O ⇌ NH3 + Pyruvate + Methaneselenol  (cytosol)
   Genes: kge:TQ33_0690

6. Selenocystathionine L-homocysteine-lyase (deaminating) (rxn03379_c), EC 4.4.1.8
   Selenocystathionine + H2O ⇌ NH3 + Pyruvate + Selenohomocysteine  (cytosol)
   Genes: bpro:PMF13cell1_03924 or cthd:CDO33_03465

7. 5-methyltetrahydropteroyltri-L-glutamate:L-selenohomocysteine Se-methyltransferase (rxn16206_c), EC 2.1.1.13, 2.1.1.14
   5-Methyltetrahydropteroyltri-L-glutamate + Selenohomocysteine ⇌ Tetrahydropteroyltri-L-glutamate + Selenomethionine  (cytosol)
   Genes: rob:CK5_13380 or ate:Athe_2582 or daa:AKL17_2636 or bpro:PMF13cell1_00724

Genes: cbut:ATN24_08830, ksc:CD178_02331, cbe:Cbei_4186, apai:APAC_2597, pcay:FRD00_13355, cfus:CYFUS_006199, cpat:CLPA_c35200, mee:DA075_27050, bgz:XH91_06245, sno:Snov_3279, xau:Xaut_1400, msal:DSM43276_02439, csh:Closa_0612, arf:AR1Y2_0984, bprs:CK3_07190, elm:ELI_0643, rob:CK5_13380, ate:Athe_2582, daa:AKL17_2636, bpro:PMF13cell1_00724, blz:BLGT_09155, kge:TQ33_0690, bpro:PMF13cell1_03924, cthd:CDO33_03465